One subsystem of AGORA 1.03 Corynebacterium ulcerans 809, a genome-scale metabolic model of Corynebacterium ulcerans 809: 10 reactions and 7 genes.

reaction | equation | compartment | EC | gene rule | PMID
4-amino-2-methyl-5-phosphomethylpyrimidine synthetase | 5-amino-1-(5-phospho-D-ribosyl)imidazole + H2O + NAD+ => 4-Amino-2-methyl-5-phosphomethylpyrimidine + 2 Formate + 3 H+ + NADH | cytosol | - | 945711.3.peg.1471 | -
phosphomethylpyrimidine kinase | 4-Amino-2-methyl-5-phosphomethylpyrimidine + ATP => 2-Methyl-4-amino-5-hydroxymethylpyrimidine diphosphate + ADP | cytosol | 2.7.4.7 | 945711.3.peg.1477 | -
thiamine-phosphate diphosphorylase | 2-Methyl-4-amino-5-hydroxymethylpyrimidine diphosphate + 4-Methyl-5-(2-phosphoethyl)-thiazole + H+ => Diphosphate + Thiamin monophosphate | cytosol | 2.5.1.3 | 945711.3.peg.1472 | -
thiamine-phosphate kinase | ATP + Thiamin monophosphate => ADP + Thiamine diphosphate | cytosol | 2.7.4.16 | g.3796.peg.43 | -
Glycine oxidase | Glycine + O2 => Hydrogen peroxide + Iminoglycine | cytosol | - | g.3796.peg.805 | -
GLYO1 | Glycine + H2O + O2 => glyoxylate + Hydrogen peroxide + Ammonium | cytosol | - | g.3796.peg.805 | -
thiazole phosphate synthesis | ATP + L-cysteine + 1-deoxy-D-xylulose 5-phosphate + L-tyrosine => 4-Hydroxy-benzyl alcohol + 4-Methyl-5-(2-phosphoethyl)-thiazole + L-alanine + AMP + CO2 + H2O + H+ + Diphosphate | cytosol | - | 945711.3.peg.1475 | -
Thiamin Pyrophosphokinase (Ec 2.7.6.2) | ATP + Thiamin => AMP + H+ + Thiamine diphosphate | cytosol | 2.7.6.2 | unknown gene | -
thiaminase | H2O + Thiamin => 4-Amino-5-hydroxymethyl-2-methylpyrimidine + 4-Methyl-5-(2-hydroxyethyl)-thiazole + H+ | cytosol | 3.5.99.2 | g.3796.peg.1881 | -
hydroxymethylpyrimidine kinase (ATP) | 4-Amino-5-hydroxymethyl-2-methylpyrimidine + ATP => 4-Amino-2-methyl-5-phosphomethylpyrimidine + ADP + H+ | cytosol | 2.7.1.49 | 945711.3.peg.1477 | -

Subsystem: Thiamine metabolism